AGORA 1.03 Streptococcus gordonii str. Challis substr. CH1: genome-scale metabolic model of Streptococcus gordonii str. Challis substr. CH1
AGORA reconstructs the metabolism of human gut microbes semi-automatically (Magnusdottir et al. 2017, PMID 27893703).

The model has 1303 reactions, 1090 metabolites and 633 genes. Metabolites by compartment: cytosol 946, extracellular space 144.

Subsystems (reactions, genes):
- Glycerophospholipid metabolism: 187, 20
- Transport, extracellular: 159, 86
- Exchange/demand reaction: 158, 113
- Fatty acid synthesis: 107, 4
- Nucleotide interconversion: 66, 30
- Cell wall biosynthesis: 59, 22
- Folate metabolism: 35, 23
- Glycolysis/gluconeogenesis: 31, 37
- Methionine and cysteine metabolism: 25, 19
- Pyrimidine synthesis: 25, 17
- Valine, leucine, and isoleucine metabolism: 24, 15
- Arginine and proline metabolism: 19, 15
- Peptide metabolism: 18, 2
- Histidine metabolism: 17, 19
- Aminosugar metabolism: 16, 18
- Pyruvate metabolism: 15, 19
- Starch and sucrose metabolism: 15, 11
- Pentose phosphate pathway: 15, 15
- NAD metabolism: 15, 12
- Pyrimidine catabolism: 14, 10
- Glycine, serine, alanine, and threonine metabolism: 13, 12
- Lysine metabolism: 12, 5
- Tryptophan metabolism: 12, 10
- Vitamin B12 metabolism: 12, 1
- Citric acid cycle: 12, 7
- Phenylalanine metabolism: 12, 14
- CoA synthesis: 11, 11
- Galactose metabolism: 11, 16
- Purine synthesis: 11, 10
- Alanine and aspartate metabolism: 11, 8
- Ubiquinone and other terpenoid-quinone biosynthesis: 11, 1
- Terpenoid backbone biosynthesis: 10, 1
- Fructose and mannose metabolism: 10, 8
- Propanoate metabolism: 7, 8
- Vitamin B6 metabolism: 7, 6
- Pentose and glucuronate interconversions: 7, 7
- Heme synthesis: 7, 2
- Purine catabolism: 7, 5
- Tyrosine metabolism: 6, 7
- Urea cycle: 6, 4
- Butanoate metabolism: 6, 8
- Squalene and cholesterol synthesis: 6, 7
- Vitamin B2 metabolism: 6, 7
- Glutamate metabolism: 5, 4
- Nucleotide salvage pathway: 4, 5
- Sulfur metabolism: 4, 3
- Glutathione metabolism: 4, 4
- Unassigned: 4, 4
- Thiamine metabolism: 4, 4
- Reactions with no subsystem: 3, 18
- Tetrahydrobiopterin metabolism: 3, 2
- Cholesterol metabolism: 3, 2
- Miscellaneous: 3, 2
- Plant polysaccharide degradation: 3, 5
- Inositol phosphate metabolism: 3, 1
- Fatty acid oxidation: 2, 3
- Nucleotide sugar metabolism: 2, 3
- tRNA Charging: 2, 1
- Glyoxylate and dicarboxylate metabolism: 2, 2
- Lipopolysaccharide biosynthesis: 2, 2
- ROS detoxification: 2, 3
- Benzoate degradation: 1, 1
- Aminobenzoate degradation: 1, 1
- beta-Alanine metabolism: 1, 1
- Biotin metabolism: 1, 3
- Ascorbate and aldarate metabolism: 1, 2
- Biosynthesis of siderophore group nonribosomal peptides: 1, 1
- Nitrogen metabolism: 1, 1
- Oxidative phosphorylation: 1, 1
- Vitamin A metabolism: 1, 3
- Lipoate metabolism: 1, 1
- Carbon fixation in photosynthetic organisms: 1, 1
- Selenoamino acid metabolism: 1, 1
- Others: 1, 2
- CoA catabolism: 1, 1
- Bile acid synthesis: 1, 3

Biomass reaction biomass134: 0.0079397 10-Formyltetrahydrofolate + 0.0079397 2-Demethylmenaquinone 8 + 0.0079397 5-Methyltetrahydrofolate + 0.0079397 acyl carrier protein + 0.0018061 Peptidoglycan polymer (n subunits) + 0.0079397 Adenosylcobalamin + 0.0018061 Anteisoheptadecanoyllipoteichoic acid (n=24), linked, unsubstituted + 0.0018061 Anteisoheptadecanoyllipoteichoic acid (n=24), linked, N-acetyl-D-glucosamine + 0.0018061 Anteisoheptadecanoyllipoteichoic acid (n=24), linked, D-alanine substituted + 0.0018061 Anteisoheptadecanoyllipoteichoic acid (n=24), linked, glucose substituted + 0.26756 L-alanine + 0.0079397 S-Adenosyl-L-methionine + 0.1934 L-argininium(1+) + 0.14833 L-asparagine + 0.14833 L-aspartate(1-) + 41.2914 ATP + 0.0079397 calcium(2+) + 0.0079397 Chloride + 0.0085871 cardiolipin (tetraoctadecanoyl, n-C18:0) + 0.0085871 cardiolipin (14-methyl-hexadecanoyl, anteiso-C17) + 0.0085871 cardiolipin (15-methyl-hexadecanoyl, iso-C17) + 0.0079397 Coenzyme A + 0.0079397 Co2+ + 0.026124 CTP + 0.0079397 Cu2+ + 0.056954 L-cysteine + 0.015989 dATP + 0.010887 dCTP + 0.010887 dGTP + DNA replication + 0.015989 dTTP + 0.0079397 Flavin adenine dinucleotide oxidized + 0.0079397 Fe2+ + 0.0079397 Fe3+ + 0.26101 L-glutamine + 0.26101 L-glutamate(1-) + 0.40933 Glycine + 0.0018061 glycerol teichoic acid (n=45), linked, unsubstituted + 0.0018061 glycerol teichoic acid (n=45), linked, D-ala substituted + 0.0018061 glycerol teichoic acid (n=45), linked, glucose substituted + 0.0079397 Reduced glutathione + 0.042403 GTP + 41.257 proton + 0.081948 L-histidine + 0.0018061 Isoheptadecanoyllipoteichoic acid (n=24), linked, unsubstituted + 0.0018061 Isoheptadecanoyllipoteichoic acid (n=24), linked, N-acetyl-D-glucosamine + 0.0018061 Isoheptadecanoyllipoteichoic acid (n=24), linked, D-alanine substituted + 0.0018061 Isoheptadecanoyllipoteichoic acid (n=24), linked, glucose substituted + 0.27043 L-isoleucine + 0.0079397 potassium + 0.34746 L-leucine + 0.3237 L-lysinium(1+) + 0.1135 L-methionine + 0.0079397 magnesium + 0.0079397 Mn2+ + 0.0079397 Menaquinone 8 + 0.0079397 Nicotinamide adenine dinucleotide + 0.0079397 Nicotinamide adenine dinucleotide phosphate + 0.0085871 phosphatidylethanolamine (dioctadecanoyl, n-C18:0) + 0.0085871 Phosphatidylethanolamine (14-methyl-hexadecanoyl, anteiso-C17) + 0.0085871 Phosphatidylethanolamine (15-methyl-hexadecanoyl, iso-C17) + 0.0085871 Phosphatidylglycerol (dioctadecanoyl, n-C18:0) + 0.0085871 Phosphatidylglycerol (14-methyl-hexadecanoyl, anteiso-C17) + 0.0085871 Phosphatidylglycerol (15-methyl-hexadecanoyl, iso-C17) + 0.17619 L-phenylalanine + 0.0079397 Protoheme + 0.16103 L-proline + Protein biosynthesis + 0.0079397 Putrescine + 0.0079397 Pyridoxal 5-phosphate + 0.0079397 Ubiquinone-8 + 0.0079397 Riboflavin + RNA transcription + 0.21675 L-serine + 0.0079397 Siroheme + 0.0079397 sulfate + 0.0079397 Spermidine + 0.0018061 Stearoyllipoteichoic acid (n=24), linked, unsubstituted + 0.0018061 Stearoyllipoteichoic acid (n=24), linked, N-acetyl-D-glucosamine + 0.0018061 Stearoyllipoteichoic acid (n=24), linked, D-alanine substituted + 0.0018061 Stearoyllipoteichoic acid (n=24), linked, glucose substituted + 0.0018061 minor teichoic acid (acetylgalactosamine glucose phosphate, n=30) + 0.0079397 5,6,7,8-Tetrahydrofolate + 0.0079397 Thiamine diphosphate + 0.18684 L-threonine + 0.054496 L-tryptophan + 0.11104 L-tyrosine + 0.0018061 Undecaprenyl diphosphate + 0.028225 UTP + 0.30772 L-valine + 0.0079397 Zinc => 0.0072242 Peptidoglycan polymer (n-1 subunits) + 41.257 ADP + 0.0079397 apoprotein + Produced biomass + 0.0079397 Cobinamide + 0.0079397 5,6-Dimethylbenzimidazole + 45.354 Water + 41.2491 hydrogenphosphate + 0.1849 Diphosphate